One subsystem of Fischerella-sp-NIES-3754 (paromita98/RECONSTRUCTION-OF-GENOME-SCALE-METABOLIC-MODEL), a genome-scale metabolic model of an organism or community that the file does not name: 3 reactions and 3 genes.

- H2O + L-Glutamine -> NH3 + L-Glutamate in the cytosol. L-Glutamine amidohydrolase (EC 3.5.1.38, 3.5.1.2), encoded by NZ_AP017305_1_1555660_1555043 and NZ_AP017305_1_4160757_4161434.
- ATP + L-Glutamate + tRNA-Glu -> PPi + H+ + AMP + L-Glutamyl-tRNA-Glu in the cytosol. L-Glutamate:tRNA(Glu) ligase (AMP-forming) (EC 6.1.1.17), encoded by NZ_AP017305_1_5491830_5490457.
- H2O + D-Glutamine -> NH3 + D-Glutamate in the cytosol. D-Glutamine amidohydrolase (EC 3.5.1.38, 3.5.1.2), encoded by NZ_AP017305_1_1555660_1555043 and NZ_AP017305_1_4160757_4161434.

Subsystem: glutaminyl-tRNAgln biosynthesis via transamidation